One subsystem of Model Exported from COBRA Toolbox (hongzhonglu/yeast_GEM_multi_omics_analysis), a genome-scale metabolic model of Saccharomyces cerevisiae S288C: 26 reactions and 2 genes.

reaction | equation | compartment | EC | gene rule | PMID
1D-myo-inositol 1-phosphate transport | 1D-myo-inositol 1-phosphate (s_0127) <=> 1D-myo-inositol 1-phosphate (s_0126) | cytoplasm | - | - | -
ADP transport | ADP (s_0394) <=> ADP (s_0395) | cytoplasm | - | - | -
ATP transport | ATP (s_0434) <=> ATP (s_0435) | cytoplasm | - | - | -
CO2 transport | CO2 (s_0456) <=> CO2 (s_0457) | cytoplasm | - | - | -
coenzyme A transport | CoA (s_0529) <=> CoA (s_0530) | cytoplasm | - | - | -
dolichol phosphate transport | dolichyl phosphate (s_0645) <=> dolichyl phosphate (s_0646) | cytoplasm | - | - | -
ergosta-5,6,22,24,(28)-tetraen-3beta-ol transport | ergosta-5,7,22,24(28)-tetraen-3beta-ol (s_0662) <=> ergosta-5,7,22,24(28)-tetraen-3beta-ol (s_0663) | cytoplasm | - | - | -
ergosterol transport | ergosterol (s_0667) <=> ergosterol (s_0666) | cytoplasm | - | - | -
H+ diffusion | H+ (s_0794) <=> H+ (s_0795) | cytoplasm | - | - | -
hexacosanoyl-CoA transport | hexacosanoyl-CoA (s_0816) <=> hexacosanoyl-CoA (s_0817) | cytoplasm | - | - | -
mannan transport | mannan (s_1107) <=> mannan (s_1108) | cytoplasm | - | - | -
NADP(+) transport | NADP(+) (s_1207) <=> NADP(+) (s_1208) | cytoplasm | - | - | -
NADPH transport | NADPH (s_1212) <=> NADPH (s_1213) | cytoplasm | - | - | -
O2 transport | oxygen (s_1275) <=> oxygen (s_1276) | cytoplasm | - | - | -
palmitoyl-CoA transport | palmitoyl-CoA (s_1302) <=> palmitoyl-CoA (s_1303) | cytoplasm | - | - | -
squalene transport | squalene (s_1447) <=> squalene (s_1448) | cytoplasm | - | - | -
squalene-2,3-epoxide transport | (S)-2,3-epoxysqualene (s_0038) <=> (S)-2,3-epoxysqualene (s_0037) | cytoplasm | - | - | -
tetracosanoyl-CoA transport | tetracosanoyl-CoA (s_1479) <=> tetracosanoyl-CoA (s_1480) | cytoplasm | - | - | -
water diffusion | H2O (s_0803) <=> H2O (s_0804) | cytoplasm | - | AQY2 or AQY1 | -
long-chain base transport | long-chain base backbone (s_3726) => long-chain base backbone (s_3727) | cytoplasm | - | - | -
long-chain base phosphate transport | long-chain base phosphate backbone (s_3728) => long-chain base phosphate backbone (s_3729) | cytoplasm | - | - | -
acetate transport | acetate (s_0362) <=> acetate (s_0363) | cytoplasm | - | - | -
O-phosphoethanolamine transport | H+ (s_0794) + O-phosphoethanolamine (s_1239) <=> H+ (s_0795) + O-phosphoethanolamine (s_1240) | cytoplasm | - | - | -
UMP transport | UMP (s_1545) <=> UMP (s_3781) | cytoplasm | - | - | -
glutathione transport | glutathione (s_0750) <=> glutathione (s_3831) | cytoplasm | - | - | -
UDP-D-glucose transport | UDP-D-glucose (s_1543) <=> UDP-D-glucose (s_4015) | cytoplasm | - | - | -

Subsystem: Transport [c, er]